AGORA2 Clostridium botulinum F str 230613: Nitrogen metabolism
Organism: Clostridium botulinum F str 230613
3 reactions and 1 gene.

reaction | equation | compartment | EC | gene rule | PMID
FDOXRi: Ferredoxin--nitrite reductase, irreversible | 6 Reduced ferredoxin + 4 H+ + 2 Nitrite -> 6 Oxidized ferredoxin + 4 H2O + 2 Ammonium | cytosol | - | - | -
NODOx: nitric oxide dioxygenase | NADH + 2 Nitric oxide + 2 O2 -> H+ + NAD+ + 2 Nitrate | cytosol | 1.14.12.17 | 758678.3.2408_87.peg | -
NODOy: nitric oxide dioxygenase | NADPH + 2 Nitric oxide + 2 O2 -> H+ + NADP+ + 2 Nitrate | cytosol | 1.14.12.17 | 758678.3.2408_87.peg | -